The Consensus Genome-Scale Metabolic Model of Yeast (hongzhonglu/digital_cell_course): Inositol phosphate metabolism (part 2 of 2)
Organism: Saccharomyces cerevisiae S288C
144 reactions and 16 genes.

76. PI 4-P phosphatase (1-16:0, 2-16:1), cell envelope (r_3144), EC 3.1.3.-, 3.1.3.36
   1-phosphatidyl-1D-myo-inositol 4-phosphate (1-16:0, 2-16:1) + H2O => 2 H+ + 1-phosphatidyl-1D-myo-inositol (1-16:0, 2-16:1) + phosphate  (cell envelope)
   Genes: INP52 or INP53
   Evidence: PMID 22345606
   Note: model.S(600,1818) curated (PR #222)

77. PI 3,5-P2 phosphatase (1-16:1, 2-16:1), cell envelope (r_3177), EC 3.1.3.-, 3.1.3.36
   H2O + 1-phosphatidyl-1D-myo-inositol 3,5-bisphosphate (1-16:1, 2-16:1) => 2 H+ + phosphate + 1-phosphatidyl-1D-myo-inositol 3-phosphate (1-16:1, 2-16:1)  (cell envelope)
   Genes: INP52 or INP53
   Evidence: PMID 22345606
   Note: model.S(600,1851) curated (PR #222)

78. PI 3-P phosphatase (1-16:1, 2-16:1), cell envelope (r_3113), EC 3.1.3.-, 3.1.3.36
   H2O + 1-phosphatidyl-1D-myo-inositol 3-phosphate (1-16:1, 2-16:1) => 2 H+ + 1-phosphatidyl-1D-myo-inositol (1-16:1, 2-16:1) + phosphate  (cell envelope)
   Genes: INP52 or INP53
   Evidence: PMID 22345606
   Note: model.S(600,1787) curated (PR #222)

79. PI 3,5-P2 phosphatase (1-18:0, 2-16:1), cell envelope (r_3178), EC 3.1.3.-, 3.1.3.36
   H2O + 1-phosphatidyl-1D-myo-inositol 3,5-bisphosphate (1-18:0, 2-16:1) => 2 H+ + phosphate + 1-phosphatidyl-1D-myo-inositol 3-phosphate (1-18:0, 2-16:1)  (cell envelope)
   Genes: INP52 or INP53
   Evidence: PMID 22345606
   Note: model.S(600,1852) curated (PR #222)

80. PI 3-P phosphatase (1-18:0, 2-16:1), cell envelope (r_3114), EC 3.1.3.-, 3.1.3.36
   H2O + 1-phosphatidyl-1D-myo-inositol 3-phosphate (1-18:0, 2-16:1) => 2 H+ + 1-phosphatidyl-1D-myo-inositol (1-18:0, 2-16:1) + phosphate  (cell envelope)
   Genes: INP52 or INP53
   Evidence: PMID 22345606
   Note: model.S(600,1788) curated (PR #222)

81. PI 3,5-P2 phosphatase (1-18:1, 2-16:1), cell envelope (r_3179), EC 3.1.3.-, 3.1.3.36
   H2O + 1-phosphatidyl-1D-myo-inositol 3,5-bisphosphate (1-18:1, 2-16:1) => 2 H+ + phosphate + 1-phosphatidyl-1D-myo-inositol 3-phosphate (1-18:1, 2-16:1)  (cell envelope)
   Genes: INP52 or INP53
   Evidence: PMID 22345606
   Note: model.S(600,1853) curated (PR #222)

82. PI 3-P phosphatase (1-18:1, 2-16:1), cell envelope (r_3115), EC 3.1.3.-, 3.1.3.36
   H2O + 1-phosphatidyl-1D-myo-inositol 3-phosphate (1-18:1, 2-16:1) => 2 H+ + 1-phosphatidyl-1D-myo-inositol (1-18:1, 2-16:1) + phosphate  (cell envelope)
   Genes: INP52 or INP53
   Evidence: PMID 22345606
   Note: model.S(600,1789) curated (PR #222)

83. PI 3,5-P2 phosphatase (1-16:0, 2-18:1), cell envelope (r_3180), EC 3.1.3.-, 3.1.3.36
   H2O + 1-phosphatidyl-1D-myo-inositol 3,5-bisphosphate (1-16:0, 2-18:1) => 2 H+ + phosphate + 1-phosphatidyl-1D-myo-inositol 3-phosphate (1-16:0, 2-18:1)  (cell envelope)
   Genes: INP52 or INP53
   Evidence: PMID 22345606
   Note: model.S(600,1854) curated (PR #222)

84. PI 3-P phosphatase (1-16:0, 2-18:1), cell envelope (r_3116), EC 3.1.3.-, 3.1.3.36
   H2O + 1-phosphatidyl-1D-myo-inositol 3-phosphate (1-16:0, 2-18:1) => 2 H+ + 1-phosphatidyl-1D-myo-inositol (1-16:0, 2-18:1) + phosphate  (cell envelope)
   Genes: INP52 or INP53
   Evidence: PMID 22345606
   Note: model.S(600,1790) curated (PR #222)

85. PI 3,5-P2 phosphatase (1-16:1, 2-18:1), cell envelope (r_3181), EC 3.1.3.-, 3.1.3.36
   H2O + 1-phosphatidyl-1D-myo-inositol 3,5-bisphosphate (1-16:1, 2-18:1) => 2 H+ + phosphate + 1-phosphatidyl-1D-myo-inositol 3-phosphate (1-16:1, 2-18:1)  (cell envelope)
   Genes: INP52 or INP53
   Evidence: PMID 22345606
   Note: model.S(600,1855) curated (PR #222)

86. PI 3-P phosphatase (1-16:1, 2-18:1), cell envelope (r_3117), EC 3.1.3.-, 3.1.3.36
   H2O + 1-phosphatidyl-1D-myo-inositol 3-phosphate (1-16:1, 2-18:1) => 2 H+ + 1-phosphatidyl-1D-myo-inositol (1-16:1, 2-18:1) + phosphate  (cell envelope)
   Genes: INP52 or INP53
   Evidence: PMID 22345606
   Note: model.S(600,1791) curated (PR #222)

87. phosphatidylinositol 4-kinase (1-16:1, 2-18:1), cell envelope (r_2825), EC 2.7.1.67
   H+ + ATP + 1-phosphatidyl-1D-myo-inositol (1-16:1, 2-18:1) => ADP + 1-phosphatidyl-1D-myo-inositol 4-phosphate (1-16:1, 2-18:1)  (cell envelope)
   Genes: LSB6 or STT4
   Evidence: PMID 22345606
   Note: model.S(600,1509) curated (PR #222)

88. PI 4-P 5-kinase (1-16:1, 2-18:1), cell envelope (r_2873), EC 2.7.1.68
   H+ + ATP + 1-phosphatidyl-1D-myo-inositol 4-phosphate (1-16:1, 2-18:1) => ADP + 1-phosphatidyl-1D-myo-inositol 4,5-bisphosphate (1-16:1, 2-18:1)  (cell envelope)
   Genes: MSS4
   Evidence: PMID 22345606
   Note: model.S(600,1557) curated (PR #222)

89. PI 4,5-P2 phosphatase (1-16:1, 2-18:1), cell envelope (r_3197), EC 3.1.3.-, 3.1.3.36
   1-phosphatidyl-1D-myo-inositol 4,5-bisphosphate (1-16:1, 2-18:1) + H2O => 2 H+ + 1-phosphatidyl-1D-myo-inositol 4-phosphate (1-16:1, 2-18:1) + phosphate  (cell envelope)
   Genes: INP51 or INP52 or INP53
   Evidence: PMID 22345606
   Note: model.S(600,1871) curated (PR #222)

90. PI 4-P phosphatase (1-16:1, 2-18:1), cell envelope (r_3149), EC 3.1.3.-, 3.1.3.36
   1-phosphatidyl-1D-myo-inositol 4-phosphate (1-16:1, 2-18:1) + H2O => 2 H+ + 1-phosphatidyl-1D-myo-inositol (1-16:1, 2-18:1) + phosphate  (cell envelope)
   Genes: INP52 or INP53
   Evidence: PMID 22345606
   Note: model.S(600,1823) curated (PR #222)

91. PI 3,5-P2 phosphatase (1-18:0, 2-18:1), cell envelope (r_3182), EC 3.1.3.-, 3.1.3.36
   H2O + 1-phosphatidyl-1D-myo-inositol 3,5-bisphosphate (1-18:0, 2-18:1) => 2 H+ + phosphate + 1-phosphatidyl-1D-myo-inositol 3-phosphate (1-18:0, 2-18:1)  (cell envelope)
   Genes: INP52 or INP53
   Evidence: PMID 22345606
   Note: model.S(600,1856) curated (PR #222)

92. PI 3-P phosphatase (1-18:0, 2-18:1), cell envelope (r_3118), EC 3.1.3.-, 3.1.3.36
   H2O + 1-phosphatidyl-1D-myo-inositol 3-phosphate (1-18:0, 2-18:1) => 2 H+ + 1-phosphatidyl-1D-myo-inositol (1-18:0, 2-18:1) + phosphate  (cell envelope)
   Genes: INP52 or INP53
   Evidence: PMID 22345606
   Note: model.S(600,1792) curated (PR #222)

93. PI 3,5-P2 phosphatase (1-18:1, 2-18:1), cell envelope (r_3183), EC 3.1.3.-, 3.1.3.36
   H2O + 1-phosphatidyl-1D-myo-inositol 3,5-bisphosphate (1-18:1, 2-18:1) => 2 H+ + phosphate + 1-phosphatidyl-1D-myo-inositol 3-phosphate (1-18:1, 2-18:1)  (cell envelope)
   Genes: INP52 or INP53
   Evidence: PMID 22345606
   Note: model.S(600,1857) curated (PR #222)

94. PI 3-P phosphatase (1-18:1, 2-18:1), cell envelope (r_3119), EC 3.1.3.-, 3.1.3.36
   H2O + 1-phosphatidyl-1D-myo-inositol 3-phosphate (1-18:1, 2-18:1) => 2 H+ + 1-phosphatidyl-1D-myo-inositol (1-18:1, 2-18:1) + phosphate  (cell envelope)
   Genes: INP52 or INP53
   Evidence: PMID 22345606
   Note: model.S(600,1793) curated (PR #222)

95. PI 3,5-P2 phosphatase (1-16:0, 2-16:1), cytoplasm (r_3184), EC 3.1.3.-, 3.1.3.36
   H2O + 1-phosphatidyl-1D-myo-inositol 3,5-bisphosphate (1-16:0, 2-16:1) => 2 H+ + phosphate + 1-phosphatidyl-1D-myo-inositol 3-phosphate (1-16:0, 2-16:1)  (cytoplasm)
   Genes: INP52 or INP53
   Evidence: PMID 22345606
   Note: model.S(601,1858) curated (PR #222)

96. PI 3-P phosphatase (1-16:0, 2-16:1), cytoplasm (r_3120), EC 3.1.3.-, 3.1.3.36, 3.1.3.64
   H2O + 1-phosphatidyl-1D-myo-inositol 3-phosphate (1-16:0, 2-16:1) => 2 H+ + phosphate + 1-phosphatidyl-1D-myo-inositol (1-16:0, 2-16:1)  (cytoplasm)
   Genes: YMR1 or INP52 or INP53
   Evidence: PMID 22345606
   Note: model.S(601,1794) curated (PR #222)

97. PI 3,5-P2 phosphatase (1-16:1, 2-16:1), cytoplasm (r_3185), EC 3.1.3.-, 3.1.3.36
   H2O + 1-phosphatidyl-1D-myo-inositol 3,5-bisphosphate (1-16:1, 2-16:1) => 2 H+ + phosphate + 1-phosphatidyl-1D-myo-inositol 3-phosphate (1-16:1, 2-16:1)  (cytoplasm)
   Genes: INP52 or INP53
   Evidence: PMID 22345606
   Note: model.S(601,1859) curated (PR #222)

98. PI 3-P phosphatase (1-16:1, 2-16:1), cytoplasm (r_3121), EC 3.1.3.-, 3.1.3.36, 3.1.3.64
   H2O + 1-phosphatidyl-1D-myo-inositol 3-phosphate (1-16:1, 2-16:1) => 2 H+ + phosphate + 1-phosphatidyl-1D-myo-inositol (1-16:1, 2-16:1)  (cytoplasm)
   Genes: YMR1 or INP52 or INP53
   Evidence: PMID 22345606
   Note: model.S(601,1795) curated (PR #222)

99. PI 3,5-P2 phosphatase (1-18:0, 2-16:1), cytoplasm (r_3186), EC 3.1.3.-, 3.1.3.36
   H2O + 1-phosphatidyl-1D-myo-inositol 3,5-bisphosphate (1-18:0, 2-16:1) => 2 H+ + phosphate + 1-phosphatidyl-1D-myo-inositol 3-phosphate (1-18:0, 2-16:1)  (cytoplasm)
   Genes: INP52 or INP53
   Evidence: PMID 22345606
   Note: model.S(601,1860) curated (PR #222)

100. PI 3-P phosphatase (1-18:0, 2-16:1), cytoplasm (r_3122), EC 3.1.3.-, 3.1.3.36, 3.1.3.64
   H2O + 1-phosphatidyl-1D-myo-inositol 3-phosphate (1-18:0, 2-16:1) => 2 H+ + phosphate + 1-phosphatidyl-1D-myo-inositol (1-18:0, 2-16:1)  (cytoplasm)
   Genes: YMR1 or INP52 or INP53
   Evidence: PMID 22345606
   Note: model.S(601,1796) curated (PR #222)

101. PI 3,5-P2 phosphatase (1-18:1, 2-16:1), cytoplasm (r_3187), EC 3.1.3.-, 3.1.3.36
   H2O + 1-phosphatidyl-1D-myo-inositol 3,5-bisphosphate (1-18:1, 2-16:1) => 2 H+ + phosphate + 1-phosphatidyl-1D-myo-inositol 3-phosphate (1-18:1, 2-16:1)  (cytoplasm)
   Genes: INP52 or INP53
   Evidence: PMID 22345606
   Note: model.S(601,1861) curated (PR #222)

102. PI 3-P phosphatase (1-18:1, 2-16:1), cytoplasm (r_3123), EC 3.1.3.-, 3.1.3.36, 3.1.3.64
   H2O + 1-phosphatidyl-1D-myo-inositol 3-phosphate (1-18:1, 2-16:1) => 2 H+ + phosphate + 1-phosphatidyl-1D-myo-inositol (1-18:1, 2-16:1)  (cytoplasm)
   Genes: YMR1 or INP52 or INP53
   Evidence: PMID 22345606
   Note: model.S(601,1797) curated (PR #222)

103. PI 3,5-P2 phosphatase (1-16:0, 2-18:1), cytoplasm (r_3188), EC 3.1.3.-, 3.1.3.36
   H2O + 1-phosphatidyl-1D-myo-inositol 3,5-bisphosphate (1-16:0, 2-18:1) => 2 H+ + phosphate + 1-phosphatidyl-1D-myo-inositol 3-phosphate (1-16:0, 2-18:1)  (cytoplasm)
   Genes: INP52 or INP53
   Evidence: PMID 22345606
   Note: model.S(601,1862) curated (PR #222)

104. PI 3-P phosphatase (1-16:0, 2-18:1), cytoplasm (r_3124), EC 3.1.3.-, 3.1.3.36, 3.1.3.64
   H2O + 1-phosphatidyl-1D-myo-inositol 3-phosphate (1-16:0, 2-18:1) => 2 H+ + phosphate + 1-phosphatidyl-1D-myo-inositol (1-16:0, 2-18:1)  (cytoplasm)
   Genes: YMR1 or INP52 or INP53
   Evidence: PMID 22345606
   Note: model.S(601,1798) curated (PR #222)

105. PI 3,5-P2 phosphatase (1-16:1, 2-18:1), cytoplasm (r_3189), EC 3.1.3.-, 3.1.3.36
   H2O + 1-phosphatidyl-1D-myo-inositol 3,5-bisphosphate (1-16:1, 2-18:1) => 2 H+ + phosphate + 1-phosphatidyl-1D-myo-inositol 3-phosphate (1-16:1, 2-18:1)  (cytoplasm)
   Genes: INP52 or INP53
   Evidence: PMID 22345606
   Note: model.S(601,1863) curated (PR #222)

106. PI 3-P phosphatase (1-16:1, 2-18:1), cytoplasm (r_3125), EC 3.1.3.-, 3.1.3.36, 3.1.3.64
   H2O + 1-phosphatidyl-1D-myo-inositol 3-phosphate (1-16:1, 2-18:1) => 2 H+ + phosphate + 1-phosphatidyl-1D-myo-inositol (1-16:1, 2-18:1)  (cytoplasm)
   Genes: YMR1 or INP52 or INP53
   Evidence: PMID 22345606
   Note: model.S(601,1799) curated (PR #222)

107. PI 3,5-P2 phosphatase (1-18:0, 2-18:1), cytoplasm (r_3190), EC 3.1.3.-, 3.1.3.36
   H2O + 1-phosphatidyl-1D-myo-inositol 3,5-bisphosphate (1-18:0, 2-18:1) => 2 H+ + phosphate + 1-phosphatidyl-1D-myo-inositol 3-phosphate (1-18:0, 2-18:1)  (cytoplasm)
   Genes: INP52 or INP53
   Evidence: PMID 22345606
   Note: model.S(601,1864) curated (PR #222)

108. PI 3-P phosphatase (1-18:0, 2-18:1), cytoplasm (r_3126), EC 3.1.3.-, 3.1.3.36, 3.1.3.64
   H2O + 1-phosphatidyl-1D-myo-inositol 3-phosphate (1-18:0, 2-18:1) => 2 H+ + phosphate + 1-phosphatidyl-1D-myo-inositol (1-18:0, 2-18:1)  (cytoplasm)
   Genes: YMR1 or INP52 or INP53
   Evidence: PMID 22345606
   Note: model.S(601,1800) curated (PR #222)

109. PI 3,5-P2 phosphatase (1-18:1, 2-18:1), cytoplasm (r_3191), EC 3.1.3.-, 3.1.3.36
   H2O + 1-phosphatidyl-1D-myo-inositol 3,5-bisphosphate (1-18:1, 2-18:1) => 2 H+ + phosphate + 1-phosphatidyl-1D-myo-inositol 3-phosphate (1-18:1, 2-18:1)  (cytoplasm)
   Genes: INP52 or INP53
   Evidence: PMID 22345606
   Note: model.S(601,1865) curated (PR #222)

110. PI 3-P phosphatase (1-18:1, 2-18:1), cytoplasm (r_3127), EC 3.1.3.-, 3.1.3.36, 3.1.3.64
   H2O + 1-phosphatidyl-1D-myo-inositol 3-phosphate (1-18:1, 2-18:1) => 2 H+ + phosphate + 1-phosphatidyl-1D-myo-inositol (1-18:1, 2-18:1)  (cytoplasm)
   Genes: YMR1 or INP52 or INP53
   Evidence: PMID 22345606
   Note: model.S(601,1801) curated (PR #222)

111. PI 4,5-P2 phosphatase (1-16:0, 2-16:1), cytoplasm (r_3200), EC 3.1.3.-, 3.1.3.36
   H2O + 1-phosphatidyl-1D-myo-inositol 4,5-bisphosphate (1-16:0, 2-16:1) => 2 H+ + phosphate + 1-phosphatidyl-1D-myo-inositol 4-phosphate (1-16:0, 2-16:1)  (cytoplasm)
   Genes: INP51 or INP52 or INP53
   Evidence: PMID 22345606
   Note: model.S(601,1874) curated (PR #222)

112. PI 4-P phosphatase (1-16:0, 2-16:1), cytoplasm (r_3152), EC 3.1.3.-, 3.1.3.36
   H2O + 1-phosphatidyl-1D-myo-inositol 4-phosphate (1-16:0, 2-16:1) => 2 H+ + phosphate + 1-phosphatidyl-1D-myo-inositol (1-16:0, 2-16:1)  (cytoplasm)
   Genes: INP52 or INP53
   Evidence: PMID 22345606
   Note: model.S(601,1826) curated (PR #222)

113. PI 4,5-P2 phosphatase (1-16:1, 2-16:1), cytoplasm (r_3201), EC 3.1.3.-, 3.1.3.36
   H2O + 1-phosphatidyl-1D-myo-inositol 4,5-bisphosphate (1-16:1, 2-16:1) => 2 H+ + phosphate + 1-phosphatidyl-1D-myo-inositol 4-phosphate (1-16:1, 2-16:1)  (cytoplasm)
   Genes: INP51 or INP52 or INP53
   Evidence: PMID 22345606
   Note: model.S(601,1875) curated (PR #222)

114. PI 4-P phosphatase (1-16:1, 2-16:1), cytoplasm (r_3153), EC 3.1.3.-, 3.1.3.36
   H2O + 1-phosphatidyl-1D-myo-inositol 4-phosphate (1-16:1, 2-16:1) => 2 H+ + phosphate + 1-phosphatidyl-1D-myo-inositol (1-16:1, 2-16:1)  (cytoplasm)
   Genes: INP52 or INP53
   Evidence: PMID 22345606
   Note: model.S(601,1827) curated (PR #222)

115. PI 4,5-P2 phosphatase (1-18:0, 2-16:1), cytoplasm (r_3202), EC 3.1.3.-, 3.1.3.36
   H2O + 1-phosphatidyl-1D-myo-inositol 4,5-bisphosphate (1-18:0, 2-16:1) => 2 H+ + phosphate + 1-phosphatidyl-1D-myo-inositol 4-phosphate (1-18:0, 2-16:1)  (cytoplasm)
   Genes: INP51 or INP52 or INP53
   Evidence: PMID 22345606
   Note: model.S(601,1876) curated (PR #222)

116. PI 4-P phosphatase (1-18:0, 2-16:1), cytoplasm (r_3154), EC 3.1.3.-, 3.1.3.36
   H2O + 1-phosphatidyl-1D-myo-inositol 4-phosphate (1-18:0, 2-16:1) => 2 H+ + phosphate + 1-phosphatidyl-1D-myo-inositol (1-18:0, 2-16:1)  (cytoplasm)
   Genes: INP52 or INP53
   Evidence: PMID 22345606
   Note: model.S(601,1828) curated (PR #222)

117. PI 4,5-P2 phosphatase (1-18:1, 2-16:1), cytoplasm (r_3203), EC 3.1.3.-, 3.1.3.36
   H2O + 1-phosphatidyl-1D-myo-inositol 4,5-bisphosphate (1-18:1, 2-16:1) => 2 H+ + phosphate + 1-phosphatidyl-1D-myo-inositol 4-phosphate (1-18:1, 2-16:1)  (cytoplasm)
   Genes: INP51 or INP52 or INP53
   Evidence: PMID 22345606
   Note: model.S(601,1877) curated (PR #222)

118. PI 4-P phosphatase (1-18:1, 2-16:1), cytoplasm (r_3155), EC 3.1.3.-, 3.1.3.36
   H2O + 1-phosphatidyl-1D-myo-inositol 4-phosphate (1-18:1, 2-16:1) => 2 H+ + phosphate + 1-phosphatidyl-1D-myo-inositol (1-18:1, 2-16:1)  (cytoplasm)
   Genes: INP52 or INP53
   Evidence: PMID 22345606
   Note: model.S(601,1829) curated (PR #222)

119. PI 4,5-P2 phosphatase (1-16:0, 2-18:1), cytoplasm (r_3204), EC 3.1.3.-, 3.1.3.36
   H2O + 1-phosphatidyl-1D-myo-inositol 4,5-bisphosphate (1-16:0, 2-18:1) => 2 H+ + phosphate + 1-phosphatidyl-1D-myo-inositol 4-phosphate (1-16:0, 2-18:1)  (cytoplasm)
   Genes: INP51 or INP52 or INP53
   Evidence: PMID 22345606
   Note: model.S(601,1878) curated (PR #222)

120. PI 4-P phosphatase (1-16:0, 2-18:1), cytoplasm (r_3156), EC 3.1.3.-, 3.1.3.36
   H2O + 1-phosphatidyl-1D-myo-inositol 4-phosphate (1-16:0, 2-18:1) => 2 H+ + phosphate + 1-phosphatidyl-1D-myo-inositol (1-16:0, 2-18:1)  (cytoplasm)
   Genes: INP52 or INP53
   Evidence: PMID 22345606
   Note: model.S(601,1830) curated (PR #222)

121. PI 4,5-P2 phosphatase (1-16:1, 2-18:1), cytoplasm (r_3205), EC 3.1.3.-, 3.1.3.36
   H2O + 1-phosphatidyl-1D-myo-inositol 4,5-bisphosphate (1-16:1, 2-18:1) => 2 H+ + phosphate + 1-phosphatidyl-1D-myo-inositol 4-phosphate (1-16:1, 2-18:1)  (cytoplasm)
   Genes: INP51 or INP52 or INP53
   Evidence: PMID 22345606
   Note: model.S(601,1879) curated (PR #222)

122. PI 4-P phosphatase (1-16:1, 2-18:1), cytoplasm (r_3157), EC 3.1.3.-, 3.1.3.36
   H2O + 1-phosphatidyl-1D-myo-inositol 4-phosphate (1-16:1, 2-18:1) => 2 H+ + phosphate + 1-phosphatidyl-1D-myo-inositol (1-16:1, 2-18:1)  (cytoplasm)
   Genes: INP52 or INP53
   Evidence: PMID 22345606
   Note: model.S(601,1831) curated (PR #222)

123. PI 4,5-P2 phosphatase (1-18:0, 2-18:1), cytoplasm (r_3206), EC 3.1.3.-, 3.1.3.36
   H2O + 1-phosphatidyl-1D-myo-inositol 4,5-bisphosphate (1-18:0, 2-18:1) => 2 H+ + phosphate + 1-phosphatidyl-1D-myo-inositol 4-phosphate (1-18:0, 2-18:1)  (cytoplasm)
   Genes: INP51 or INP52 or INP53
   Evidence: PMID 22345606
   Note: model.S(601,1880) curated (PR #222)

124. PI 4-P phosphatase (1-18:0, 2-18:1), cytoplasm (r_3158), EC 3.1.3.-, 3.1.3.36
   H2O + 1-phosphatidyl-1D-myo-inositol 4-phosphate (1-18:0, 2-18:1) => 2 H+ + phosphate + 1-phosphatidyl-1D-myo-inositol (1-18:0, 2-18:1)  (cytoplasm)
   Genes: INP52 or INP53
   Evidence: PMID 22345606
   Note: model.S(601,1832) curated (PR #222)

125. PI 4,5-P2 phosphatase (1-18:1, 2-18:1), cytoplasm (r_3207), EC 3.1.3.-, 3.1.3.36
   H2O + 1-phosphatidyl-1D-myo-inositol 4,5-bisphosphate (1-18:1, 2-18:1) => 2 H+ + phosphate + 1-phosphatidyl-1D-myo-inositol 4-phosphate (1-18:1, 2-18:1)  (cytoplasm)
   Genes: INP51 or INP52 or INP53
   Evidence: PMID 22345606
   Note: model.S(601,1881) curated (PR #222)

126. PI 4-P phosphatase (1-18:1, 2-18:1), cytoplasm (r_3159), EC 3.1.3.-, 3.1.3.36
   H2O + 1-phosphatidyl-1D-myo-inositol 4-phosphate (1-18:1, 2-18:1) => 2 H+ + phosphate + 1-phosphatidyl-1D-myo-inositol (1-18:1, 2-18:1)  (cytoplasm)
   Genes: INP52 or INP53
   Evidence: PMID 22345606
   Note: model.S(601,1833) curated (PR #222)

127. PI 4-P 5-kinase (1-16:1, 2-16:1), cell envelope (r_2869), EC 2.7.1.68
   H+ + ATP + 1-phosphatidyl-1D-myo-inositol 4-phosphate (1-16:1, 2-16:1) => ADP + 1-phosphatidyl-1D-myo-inositol 4,5-bisphosphate (1-16:1, 2-16:1)  (cell envelope)
   Genes: MSS4
   Evidence: PMID 22345606
   Note: model.S(600,1553) curated (PR #222)

128. PI 4,5-P2 phosphatase (1-16:1, 2-16:1), cell envelope (r_3193), EC 3.1.3.-, 3.1.3.36
   1-phosphatidyl-1D-myo-inositol 4,5-bisphosphate (1-16:1, 2-16:1) + H2O => 2 H+ + 1-phosphatidyl-1D-myo-inositol 4-phosphate (1-16:1, 2-16:1) + phosphate  (cell envelope)
   Genes: INP51 or INP52 or INP53
   Evidence: PMID 22345606
   Note: model.S(600,1867) curated (PR #222)

129. PI 4-P phosphatase (1-16:1, 2-16:1), cell envelope (r_3145), EC 3.1.3.-, 3.1.3.36
   1-phosphatidyl-1D-myo-inositol 4-phosphate (1-16:1, 2-16:1) + H2O => 2 H+ + 1-phosphatidyl-1D-myo-inositol (1-16:1, 2-16:1) + phosphate  (cell envelope)
   Genes: INP52 or INP53
   Evidence: PMID 22345606
   Note: model.S(600,1819) curated (PR #222)

130. PI 4-P 5-kinase (1-18:0, 2-16:1), cell envelope (r_2870), EC 2.7.1.68
   H+ + ATP + 1-phosphatidyl-1D-myo-inositol 4-phosphate (1-18:0, 2-16:1) => ADP + 1-phosphatidyl-1D-myo-inositol 4,5-bisphosphate (1-18:0, 2-16:1)  (cell envelope)
   Genes: MSS4
   Evidence: PMID 22345606
   Note: model.S(600,1554) curated (PR #222)

131. PI 4,5-P2 phosphatase (1-18:0, 2-16:1), cell envelope (r_3194), EC 3.1.3.-, 3.1.3.36
   1-phosphatidyl-1D-myo-inositol 4,5-bisphosphate (1-18:0, 2-16:1) + H2O => 2 H+ + 1-phosphatidyl-1D-myo-inositol 4-phosphate (1-18:0, 2-16:1) + phosphate  (cell envelope)
   Genes: INP51 or INP52 or INP53
   Evidence: PMID 22345606
   Note: model.S(600,1868) curated (PR #222)

132. PI 4-P phosphatase (1-18:0, 2-16:1), cell envelope (r_3146), EC 3.1.3.-, 3.1.3.36
   1-phosphatidyl-1D-myo-inositol 4-phosphate (1-18:0, 2-16:1) + H2O => 2 H+ + 1-phosphatidyl-1D-myo-inositol (1-18:0, 2-16:1) + phosphate  (cell envelope)
   Genes: INP52 or INP53
   Evidence: PMID 22345606
   Note: model.S(600,1820) curated (PR #222)

133. PI 4-P 5-kinase (1-18:1, 2-16:1), cell envelope (r_2871), EC 2.7.1.68
   H+ + ATP + 1-phosphatidyl-1D-myo-inositol 4-phosphate (1-18:1, 2-16:1) => ADP + 1-phosphatidyl-1D-myo-inositol 4,5-bisphosphate (1-18:1, 2-16:1)  (cell envelope)
   Genes: MSS4
   Evidence: PMID 22345606
   Note: model.S(600,1555) curated (PR #222)

134. PI 4,5-P2 phosphatase (1-18:1, 2-16:1), cell envelope (r_3195), EC 3.1.3.-, 3.1.3.36
   1-phosphatidyl-1D-myo-inositol 4,5-bisphosphate (1-18:1, 2-16:1) + H2O => 2 H+ + 1-phosphatidyl-1D-myo-inositol 4-phosphate (1-18:1, 2-16:1) + phosphate  (cell envelope)
   Genes: INP51 or INP52 or INP53
   Evidence: PMID 22345606
   Note: model.S(600,1869) curated (PR #222)

135. PI 4-P phosphatase (1-18:1, 2-16:1), cell envelope (r_3147), EC 3.1.3.-, 3.1.3.36
   1-phosphatidyl-1D-myo-inositol 4-phosphate (1-18:1, 2-16:1) + H2O => 2 H+ + 1-phosphatidyl-1D-myo-inositol (1-18:1, 2-16:1) + phosphate  (cell envelope)
   Genes: INP52 or INP53
   Evidence: PMID 22345606
   Note: model.S(600,1821) curated (PR #222)

136. PI 4-P 5-kinase (1-16:0, 2-18:1), cell envelope (r_2872), EC 2.7.1.68
   H+ + ATP + 1-phosphatidyl-1D-myo-inositol 4-phosphate (1-16:0, 2-18:1) => ADP + 1-phosphatidyl-1D-myo-inositol 4,5-bisphosphate (1-16:0, 2-18:1)  (cell envelope)
   Genes: MSS4
   Evidence: PMID 22345606
   Note: model.S(600,1556) curated (PR #222)

137. PI 4,5-P2 phosphatase (1-16:0, 2-18:1), cell envelope (r_3196), EC 3.1.3.-, 3.1.3.36
   1-phosphatidyl-1D-myo-inositol 4,5-bisphosphate (1-16:0, 2-18:1) + H2O => 2 H+ + 1-phosphatidyl-1D-myo-inositol 4-phosphate (1-16:0, 2-18:1) + phosphate  (cell envelope)
   Genes: INP51 or INP52 or INP53
   Evidence: PMID 22345606
   Note: model.S(600,1870) curated (PR #222)

138. PI 4-P phosphatase (1-16:0, 2-18:1), cell envelope (r_3148), EC 3.1.3.-, 3.1.3.36
   1-phosphatidyl-1D-myo-inositol 4-phosphate (1-16:0, 2-18:1) + H2O => 2 H+ + 1-phosphatidyl-1D-myo-inositol (1-16:0, 2-18:1) + phosphate  (cell envelope)
   Genes: INP52 or INP53
   Evidence: PMID 22345606
   Note: model.S(600,1822) curated (PR #222)

139. PI 4-P 5-kinase (1-18:0, 2-18:1), cell envelope (r_2874), EC 2.7.1.68
   H+ + ATP + 1-phosphatidyl-1D-myo-inositol 4-phosphate (1-18:0, 2-18:1) => ADP + 1-phosphatidyl-1D-myo-inositol 4,5-bisphosphate (1-18:0, 2-18:1)  (cell envelope)
   Genes: MSS4
   Evidence: PMID 22345606
   Note: model.S(600,1558) curated (PR #222)

140. PI 4,5-P2 phosphatase (1-18:0, 2-18:1), cell envelope (r_3198), EC 3.1.3.-, 3.1.3.36
   1-phosphatidyl-1D-myo-inositol 4,5-bisphosphate (1-18:0, 2-18:1) + H2O => 2 H+ + 1-phosphatidyl-1D-myo-inositol 4-phosphate (1-18:0, 2-18:1) + phosphate  (cell envelope)
   Genes: INP51 or INP52 or INP53
   Evidence: PMID 22345606
   Note: model.S(600,1872) curated (PR #222)

141. PI 4-P phosphatase (1-18:0, 2-18:1), cell envelope (r_3150), EC 3.1.3.-, 3.1.3.36
   1-phosphatidyl-1D-myo-inositol 4-phosphate (1-18:0, 2-18:1) + H2O => 2 H+ + 1-phosphatidyl-1D-myo-inositol (1-18:0, 2-18:1) + phosphate  (cell envelope)
   Genes: INP52 or INP53
   Evidence: PMID 22345606
   Note: model.S(600,1824) curated (PR #222)

142. PI 4-P 5-kinase (1-18:1, 2-18:1), cell envelope (r_2875), EC 2.7.1.68
   H+ + ATP + 1-phosphatidyl-1D-myo-inositol 4-phosphate (1-18:1, 2-18:1) => ADP + 1-phosphatidyl-1D-myo-inositol 4,5-bisphosphate (1-18:1, 2-18:1)  (cell envelope)
   Genes: MSS4
   Evidence: PMID 22345606
   Note: model.S(600,1559) curated (PR #222)

143. PI 4,5-P2 phosphatase (1-18:1, 2-18:1), cell envelope (r_3199), EC 3.1.3.-, 3.1.3.36
   1-phosphatidyl-1D-myo-inositol 4,5-bisphosphate (1-18:1, 2-18:1) + H2O => 2 H+ + 1-phosphatidyl-1D-myo-inositol 4-phosphate (1-18:1, 2-18:1) + phosphate  (cell envelope)
   Genes: INP51 or INP52 or INP53
   Evidence: PMID 22345606
   Note: model.S(600,1873) curated (PR #222)

144. PI 4-P phosphatase (1-18:1, 2-18:1), cell envelope (r_3151), EC 3.1.3.-, 3.1.3.36
   1-phosphatidyl-1D-myo-inositol 4-phosphate (1-18:1, 2-18:1) + H2O => 2 H+ + 1-phosphatidyl-1D-myo-inositol (1-18:1, 2-18:1) + phosphate  (cell envelope)
   Genes: INP52 or INP53
   Evidence: PMID 22345606
   Note: model.S(600,1825) curated (PR #222)